One subsystem of Staphylococcus_aureus_subsp._aureus_N315_GCF_000009645.1 (wupeng1998/PEAR), a genome-scale metabolic model of Staphylococcus aureus subsp. aureus N315: 26 reactions and 32 genes.
The model file names no subsystems; reactions are grouped by the subsystem or pathway that their identifiers have in BiGG, VMH, KEGG or MetaCyc, so a group may be only a fragment of its pathway.

1. Phosphate acyltransferase
   Average acyl ACP molecule + 0.114 Phosphate => 0.114 Acyl carrier protein + Average acetyl-PO4- molecule  (cytosol)
   Genes: WP_000239753.1

2. D-alanine--[D-alanyl carrier protein] ligase
   Acyl carrier protein + D-Alanine + ATP => D-alanyl-[D-alanyl carrier protein] + AMP + Diphosphate  (cytosol)
   Genes: WP_000129659.1 and WP_000395692.1

3. D-alanine carrier protein:PG D-alanyltransferase
   D-alanyl-[D-alanyl carrier protein] + L-1-phosphatidyl-sn-glycerol (MRSA) => Acyl carrier protein + 2-O-D-alanyl-1-O-phosphatidylglycerol  (cytosol)
   Genes: WP_000769415.1

4. Glycerol-3-phosphate acyltransferase
   Average acetyl-PO4- molecule + Glycerol 3-phosphate => 1-Acyl-sn-glycerol 3-phosphate + Phosphate  (cytosol)
   Genes: WP_000972779.1

5. 1-acylglycerol-3-phosphate O-acyltransferase
   1-Acyl-sn-glycerol 3-phosphate + Average acyl ACP molecule => 0.114 Acyl carrier protein + Phosphatidic acid  (cytosol)
   Genes: WP_000287588.1

6. Phosphatidate cytidylyltransferase
   CTP + H+ + Phosphatidic acid => CDP-diacylglycerol + Phosphate  (cytosol)
   Genes: WP_000868413.1

7. CDP-diacylglycerol--glycerol-3-phosphate 3-phosphatidyltransferase
   CDP-diacylglycerol + Glycerol 3-phosphate => CMP + H+ + 1-(3-sn-phosphatidyl)-sn-glycerol 3-phosphate (MRSA)  (cytosol)
   Genes: WP_001025093.1

8. Phosphatidylglycerophosphatase
   H2O + 1-(3-sn-phosphatidyl)-sn-glycerol 3-phosphate (MRSA) => L-1-phosphatidyl-sn-glycerol (MRSA) + Phosphate  (cytosol)
   Genes: WP_000084769.1

9. Cardiolipin Synthase (Saureus)
   L-1-phosphatidyl-sn-glycerol (MRSA) <=> Cardiolipin (MRSA); bisphosphatidylglycerol + Glycerol  (cytosol)
   Genes: WP_001270822.1 or WP_000571549.1

10. Phosphatidylglycerol lysyltransferase
   L-Lysine + L-1-phosphatidyl-sn-glycerol (MRSA) => 2-O-D-alanyl-1-O-phosphatidylglycerolysine  (cytosol)
   Genes: WP_001071136.1

11. Ribitol-5-phosphate 1-dehydrogenase
   H+ + NADPH + D-Ribulose 5-phosphate => NADP+ + D-ribitol 5-phosphate  (cytosol)
   Genes: WP_000610204.1

12. Ribitol-5-phosphate cytidylyltransferase
   CTP + H+ + D-ribitol 5-phosphate => CDP-ribitol + Diphosphate  (cytosol)
   Genes: WP_000872486.1

13. Teichoic acid ribitol-phosphate primase/polymerase
   40 CDP-ribitol + Gro-P-Gro-P-ManNAc-GlcNAc-PP-undecaprenol => (Rbo-P)40-[2-(alphaGlcNac)-Rbo-P]-Gro-P-Gro-P-ManNAc-GlcNAc-PP-undecaprenol + 40 CMP + 40 H+  (cytosol)
   Genes: WP_000240920.1

14. Poly(ribitol phosphate) teichoic acid alpha-O-GlcNAc transferase
   (Rbo-P)40-[2-(alphaGlcNac)-Rbo-P]-Gro-P-Gro-P-ManNAc-GlcNAc-PP-undecaprenol + 20 UDP-N-acetyl-D-glucosamine => [2-(betaGlcNac)-Rbo-P]n-[2-(alphaGlcNac)-Rbo-P]-Gro-P-Gro-P-ManNAc-GlcNAc-PP-undecaprenol + H+ + 20 UDP  (cytosol)
   Genes: (WP_000975351.1 and WP_001792054.1) or (WP_000975351.1 and WP_001106740.1) or (WP_000975351.1 and WP_001106104.1)

15. 1,2-diacylglycerol 3-D-glucosyltransferase
   1,2-diacyl-sn-glycerol 3-phosphate (MRSA) + 2 UDPglucose <=> 1,2-diacyl-3-O-(beta-D-glucopyranosyl-(1->6)-O-beta-D-glucopyranosyl)-sn-glycerol + 2 UDP  (cytosol)
   Genes: WP_000258645.1

16. UDP-N-acetyl-D-mannosamine N-acetyl-beta-D-
   UDP-N-acetyl-D-mannosamine + Undecaprenyl diphospho N-acetyl-glucosamine <=> N-Acetyl-beta-D-mannosaminyl-1 4-N-acetyl-D- glucosaminyldiphosphoundecaprenol + UDP  (cytosol)
   Genes: WP_000215388.1

17. Teichoic acid glycerol-phosphate transferase
   CDPglycerol + N-Acetyl-beta-D-mannosaminyl-1 4-N-acetyl-D- glucosaminyldiphosphoundecaprenol => CMP + H+ + Gro-P-ManNAc-GlcNAc-PP-undecaprenol  (cytosol)
   Genes: WP_001101602.1

18. Teichoic acid glycerol-phosphate transferase 2
   CDPglycerol + Gro-P-ManNAc-GlcNAc-PP-undecaprenol => CMP + H+ + Gro-P-Gro-P-ManNAc-GlcNAc-PP-undecaprenol  (cytosol)
   Genes: WP_000594817.1

19. Diacylglycerol kinase
   ATP + 1,2-diacyl-sn-glycerol 3-phosphate (MRSA) => ADP + H+ + Phosphatidic acid  (cytosol)
   Genes: WP_001231451.1

20. UDP-N-acetylmuramoyl-L-alanyl-D-glutamate--lysine ligase
   ATP + L-Lysine + UDP-N-acetylmuramoyl-L-alanyl-D-glutamate => ADP + H+ + Phosphate + UDP-N-acetyl-alpha-D-muramoyl-L-alanyl-gamma-D-glutamyl-L-lysine  (cytosol)
   Genes: WP_000340119.1

21. UDP-N-acetylmuramoyl-tripeptide--D-alanyl-D-alanine ligase
   D-Alanyl-D-alanine + ATP + UDP-N-acetyl-alpha-D-muramoyl-L-alanyl-gamma-D-glutamyl-L-lysine => ADP + H+ + Phosphate + UDP-N-acetyl-alpha-D-muramoyl-L-alanyl-gamma-D-glutamyl-L-lysyl-D-alanyl-D-alanine  (cytosol)
   Genes: WP_001250343.1 or WP_000611464.1

22. Phospho-N-acetylmuramoyl-pentapeptide-transferase
   UDP-N-acetyl-alpha-D-muramoyl-L-alanyl-gamma-D-glutamyl-L-lysyl-D-alanyl-D-alanine + Undecaprenyl phosphate <=> UMP + Undecaprenyl-diphospho-N-acetylmuramoyl-L-alanyl-gamma-D-glutamyl-L-lysyl- D-alanyl-D-alanine  (cytosol)
   Genes: WP_000578458.1

23. UDP-N-acetylglucosamine--N-acetylmuramyl-(pentapeptide) pyrophosphoryl-undecaprenol N-acetylglucosamine transferase
   UDP-N-acetyl-D-glucosamine + Undecaprenyl-diphospho-N-acetylmuramoyl-L-alanyl-gamma-D-glutamyl-L-lysyl- D-alanyl-D-alanine => H+ + Ditrans,octacis-undecaprenyldiphospho-N-acetyl-(N-acetyl-beta-D-glucosaminyl)muramoyl-L-alanyl-gamma-D-glutamyl-L-lysyl-D-alanyl-D-alanine + UDP  (cytosol)
   Genes: WP_000160906.1

24. N-acetylmuramoyl-L-alanyl-D-glutamyl-L-lysyl-D-alanyl-D-alanine-diphosphoundecaprenyl-N-acetylglucosamine:glycine transferase
   Glycine + 2 H+ + Ditrans,octacis-undecaprenyldiphospho-N-acetyl-(N-acetyl-beta-D-glucosaminyl)muramoyl-L-alanyl-gamma-D-glutamyl-L-lysyl-D-alanyl-D-alanine => H2O + Ditrans,octacis-undecaprenyldiphospho-N-acetyl-(N-acetylglucosaminyl)muramoyl-L-alanyl-gamma-D-isoglutaminyl-L-lysyl-(N6-glycyl)-D-alanyl-D-alanine  (cytosol)
   Genes: WP_000673315.1

25. N-acetylmuramoyl-L-alanyl-D-glutamyl-L-lysyl-(glycine)-D-alanyl-D-alanine-diphosphoundecaprenyl-N-acetylglucosamine:glycine transferase
   2 Glycine + Ditrans,octacis-undecaprenyldiphospho-N-acetyl-(N-acetylglucosaminyl)muramoyl-L-alanyl-gamma-D-isoglutaminyl-L-lysyl-(N6-glycyl)-D-alanyl-D-alanine => 2 H2O + Ditrans,octacis-undecaprenyldiphospho-N-acetyl-(N-acetylglucosaminyl)muramoyl-L-alanyl-gamma-D-isoglutaminyl-L-lysyl-(glycyl)3-D-alanyl-D-alanine  (cytosol)
   Genes: WP_000673098.1

26. N-acetylmuramoyl-L-alanyl-D-glutamyl-L-lysyl-(glycine)3-D-alanyl-D-alanine-diphosphoundecaprenyl-N-acetylglucosamine:glycine transferase
   2 Glycine + Ditrans,octacis-undecaprenyldiphospho-N-acetyl-(N-acetylglucosaminyl)muramoyl-L-alanyl-gamma-D-isoglutaminyl-L-lysyl-(glycyl)3-D-alanyl-D-alanine => 2 H2O + Peptidoglycan monomer: ditrans,octacis-undecaprenyldiphospho-N-acetyl-(N-acetylglucosaminyl)muramoyl-L-alanyl-gamma-D-isoglutaminyl-L-lysyl-(glycyl)5-D-alanyl-D-alanine  (cytosol)
   Genes: WP_000413862.1

Subsystem: Cell Wall/Membrane/Envelope Metabolism